Amino sugar and nucleotide sugar metabolism in halophilic archaeon DL31
Subsystem of Path2Models BMID000000141091, a genome-scale metabolic model of halophilic archaeon DL31. It holds 23 reactions and 31 genes.
The model assigns no subsystems; reactions are grouped by the KEGG pathway of their KEGG reaction, so a group may be only a fragment of its pathway. Arrows are two-way because the pipeline did not curate directions.

1. D-mannose 6-phosphate 1,6-phosphomutase (MNXR4351_i), EC 5.4.2.8
   alpha-D-mannose 1-phosphate(2-) ⇌ D-mannopyranose 6-phosphate(2-)  (intracellular)
   Genes: Halar_2854 or MetaCyc_GJDQ_2171_MONOMER

2. D-mannose-6-phosphate aldose-ketose-isomerase (MNXR35641_i), EC 5.3.1.8
   beta-D-fructofuranose 6-phosphate(2-) ⇌ D-mannopyranose 6-phosphate(2-)  (intracellular)
   Genes: MetaCyc_GJDQ_2788_MONOMER

3. UDP-N-acetyl-D-glucosamine 2-epimerase (MNXR55977_i), EC 3.2.1.-, 3.2.1.183, 5.1.3.14
   H2O + UDP-N-acetyl-alpha-D-glucosamine(2-) ⇌ H(+) + UDP + N-acetyl-alpha-D-mannosamine  (intracellular)
   Genes: Halar_2543

4. phosphoenolpyruvate:N-acetyl-D-mannosamine C-(1-carboxyvinyl)transferase (phosphate-hydrolysing, 2-carboxy-2-oxoethyl-forming) (MNXR59284_i), EC 2.5.1.56, 4.1.3.19
   H2O + N-acetyl-alpha-D-mannosamine + phosphoenolpyruvate ⇌ N-acetylneuraminate + phosphate  (intracellular)
   Genes: Halar_2545

5. CTP:N-acetylneuraminate cytidylyltransferase (MNXR1223_i), EC 2.7.7.43
   H(+) + diphosphate(3-) + CMP-N-acetyl-beta-neuraminate ⇌ N-acetylneuraminate + CTP(3-)  (intracellular)
   Genes: Halar_2551

6. CTP:N-glycoloylneuraminate cytidylyltransferase (MNXR15600_i), EC 2.7.7.43
   H(+) + diphosphate(3-) + CMP-N-glycoloyl-beta-neuraminate(2-) ⇌ N-glycoloylneuraminate + CTP(3-)  (intracellular)
   Genes: Halar_2551

7. UDP-N-acetyl-D-glucosamine 2-epimerase (MNXR55976_i), EC 5.1.3.14
   UDP-N-acetyl-alpha-D-glucosamine(2-) ⇌ UDP-N-acetyl-alpha-D-mannosamine  (intracellular)
   Genes: Halar_2543 or MetaCyc_GJDQ_1854_MONOMER

8. UDP-N-acetyl-D-mannosamine:NAD+ 1-oxidoreductase (MNXR55975_i), EC 1.1.1.336
   H2O + 2 NAD(+) + UDP-N-acetyl-alpha-D-mannosamine ⇌ 3 H(+) + 2 NADH(2-) + UDP-N-acetyl-alpha-D-mannosaminouronate  (intracellular)
   Genes: Halar_2542

9. UDP-glucose:NAD+ 6-oxidoreductase (MNXR24865_i), EC 1.1.1.22
   H2O + UDP-D-glucose(2-) + 2 NAD(+) ⇌ 3 H(+) + 2 NADH(2-) + UDP-alpha-D-glucuronate(3-)  (intracellular)
   Genes: Halar_0568 or MetaCyc_GJDQ_3609_MONOMER or MetaCyc_GJDQ_1853_MONOMER

10. phosphoenolpyruvate:N-acetyl-D-mannosamine-6-phosphate C-(1-carboxyvinyl)transferase (phosphate-hydrolysing, 2-carboxy-2-oxoethyl-forming) (MNXR54955_i), EC 2.5.1.56, 2.5.1.57
   N-acetyl-D-mannosamine-6-phosphate + H2O + phosphoenolpyruvate ⇌ N-acetylneuraminate-9-phosphate + phosphate  (intracellular)
   Genes: Halar_2545

11. UDP-6-sulfo-6-deoxyglucose sulfohydrolase (MNXR56706_i), EC 3.13.1.1
   H2O + UDP-alpha-D-6-sulfoquinovose ⇌ UDP-D-glucose(2-) + HSO(3)(-)  (intracellular)
   Genes: MetaCyc_GJDQ_910_MONOMER

12. UDP-glucose 4-epimerase (MNXR55998_i), EC 5.1.3.2
   UDP-D-glucose(2-) ⇌ UDP-alpha-D-galactose  (intracellular)
   Genes: Halar_1615 or Halar_1696 or Halar_2518 or MetaCyc_GJDQ_908_MONOMER or MetaCyc_GJDQ_909_MONOMER

13. UTP:alpha-D-glucose-1-phosphate uridylyltransferase (MNXR37123_i), EC 2.7.7.9
   H(+) + diphosphate(3-) + UDP-D-glucose(2-) ⇌ H(+) + UTP (3-) + alpha-D-glucose 1-phosphate(2-)  (intracellular)
   Genes: MetaCyc_GJDQ_1520_MONOMER

14. alpha-D-Glucose 1-phosphate 1,6-phosphomutase (MNXR34277_i), EC 5.4.2.10, 5.4.2.2, 5.4.2.5, 5.4.2.6, 5.4.2.8
   alpha-D-glucose 6-phosphate(2-) ⇌ alpha-D-glucose 1-phosphate(2-)  (intracellular)
   Genes: Halar_2854 or MetaCyc_GJDQ_2326_MONOMER

15. UTP:N-acetyl-alpha-D-glucosamine-1-phosphate uridylyltransferase (MNXR5200_i), EC 2.7.7.23
   H(+) + diphosphate(3-) + UDP-N-acetyl-alpha-D-glucosamine(2-) ⇌ H(+) + UTP (3-) + N-acetyl-alpha-D-glucosamine 1-phosphate(2-)  (intracellular)
   Genes: Halar_2341 or MetaCyc_GJDQ_1649_MONOMER

16. Acetyl-CoA:D-glucosamine-1-phosphate N-acetyltransferase (MNXR2417_i), EC 2.3.1.157
   H(+) + CoA + N-acetyl-alpha-D-glucosamine 1-phosphate(2-) ⇌ acetyl-CoA(4-) + alpha-D-glucosamine 1-phosphate(1-)  (intracellular)
   Genes: Halar_2341 or MetaCyc_GJDQ_906_MONOMER or MetaCyc_GJDQ_1510_MONOMER or MetaCyc_GJDQ_1649_MONOMER

17. D-Glucosamine 1-phosphate 1,6-phosphomutase (MNXR4183_i), EC 5.4.2.10, 5.4.2.2
   alpha-D-glucosamine 1-phosphate(1-) ⇌ 2-ammonio-2-deoxy-D-glucopyranose 6-phosphate(1-)  (intracellular)
   Genes: MetaCyc_GJDQ_1639_MONOMER or MetaCyc_GJDQ_2171_MONOMER

18. L-glutamine:D-fructose-6-phosphate isomerase (deaminating) (MNXR37162_i), EC 2.6.1.16
   L-glutamine zwitterion + beta-D-fructofuranose 6-phosphate(2-) ⇌ 2-ammonio-2-deoxy-D-glucopyranose 6-phosphate(1-) + L-glutamate  (intracellular)
   Genes: Halar_1612 or Halar_2204 or MetaCyc_GJDQ_905_MONOMER or MetaCyc_GJDQ_1511_MONOMER

19. D-glucosamine-6-phosphate aminohydrolase (ketol isomerizing) (MNXR37125_i), EC 3.5.99.6
   H2O + 2-ammonio-2-deoxy-D-glucopyranose 6-phosphate(1-) ⇌ NH4(+) + beta-D-fructofuranose 6-phosphate(2-)  (intracellular)
   Genes: Halar_1612 or Halar_2204

20. alpha-D-Glucose 6-phosphate ketol-isomerase (MNXR35757_i), EC 5.3.1.9
   beta-D-fructofuranose 6-phosphate(2-) ⇌ alpha-D-glucose 6-phosphate(2-)  (intracellular)
   Genes: Halar_2775 or MetaCyc_GJDQ_2089_MONOMER

21. ATP:alpha-D-glucose 6-phosphotransferase (MNXR14890_i), EC 2.7.1.1, 2.7.1.2
   H(+) + alpha-D-glucose 6-phosphate(2-) + ADP ⇌ ATP + alpha-D-glucose  (intracellular)
   Genes: Halar_3113

22. Polyphosphate:D-glucose 6-phosphotransferase (MNXR14977_i), EC 2.7.1.63
   an oligophosphate + alpha-D-glucose ⇌ an oligophosphate + alpha-D-glucose 6-phosphate(2-)  (intracellular)
   Genes: Halar_3113

23. GTP:alpha-D-mannose-1-phosphate guanylyltransferase (MNXR3412_i), EC 2.7.7.13
   H(+) + GTP + alpha-D-mannose 1-phosphate(2-) ⇌ diphosphate(3-) + GDP-alpha-D-mannose  (intracellular)
   Genes: MetaCyc_GJDQ_2788_MONOMER

Genes: Halar_2775, MetaCyc_GJDQ_2089_MONOMER, Halar_2854, MetaCyc_GJDQ_2326_MONOMER, Halar_3113, Halar_0568, MetaCyc_GJDQ_3609_MONOMER, MetaCyc_GJDQ_1853_MONOMER, MetaCyc_GJDQ_2171_MONOMER, Halar_1615, Halar_1696, Halar_2518, MetaCyc_GJDQ_908_MONOMER, MetaCyc_GJDQ_909_MONOMER, Halar_1612, Halar_2204, MetaCyc_GJDQ_905_MONOMER, MetaCyc_GJDQ_1511_MONOMER, Halar_2341, MetaCyc_GJDQ_1649_MONOMER, Halar_2543, Halar_2551, MetaCyc_GJDQ_906_MONOMER, MetaCyc_GJDQ_1510_MONOMER, MetaCyc_GJDQ_1854_MONOMER, Halar_2542, Halar_2545, MetaCyc_GJDQ_1639_MONOMER, MetaCyc_GJDQ_1520_MONOMER, MetaCyc_GJDQ_2788_MONOMER, MetaCyc_GJDQ_910_MONOMER